Arginine biosynthesis - Ralstonia pseudosolanacearum FQY_4
KEGG pathway rse00220
Organism: Ralstonia pseudosolanacearum FQY_4 (Prokaryotes > Bacteria > Betaproteobacteria > Ralstonia)
Projected from a reference pathway through KEGG orthologs, so not all of it need apply to this organism.
Class: Metabolism > Amino acid metabolism

Ornithine biosynthesis, glutamate => ornithine (module M00028, complete in this genome)
Step 1: L-Glutamate => N-Acetyl-L-glutamate. Acetyl-CoA + L-Glutamate <=> CoA + N-Acetyl-L-glutamate (R00259, EC 2.3.1.1). Catalysed by amino-acid N-acetyltransferase: F504_3591; glutamate N-acetyltransferase / amino-acid N-acetyltransferase: F504_2761; amino-acid N-acetyltransferase: F504_1278.
Step 2: N-Acetyl-L-glutamate => N-Acetyl-L-glutamate 5-phosphate. ATP + N-Acetyl-L-glutamate <=> ADP + N-Acetyl-L-glutamate 5-phosphate (R02649, EC 2.7.2.8). Catalysed by acetylglutamate kinase: F504_40.
Step 3: N-Acetyl-L-glutamate 5-phosphate => N-Acetyl-L-glutamate 5-semialdehyde. N-Acetyl-L-glutamate 5-semialdehyde + Orthophosphate + NADP+ <=> N-Acetyl-L-glutamate 5-phosphate + NADPH + H+ (R03443, EC 1.2.1.38). Catalysed by N-acetyl-gamma-glutamyl-phosphate reductase: F504_151.
Step 4: N-Acetyl-L-glutamate 5-semialdehyde => N-Acetylornithine. N-Acetylornithine + 2-Oxoglutarate <=> N-Acetyl-L-glutamate 5-semialdehyde + L-Glutamate (R02283, EC 2.6.1.11). Catalysed by acetylornithine/N-succinyldiaminopimelate aminotransferase: F504_2394.
Step 5: N-Acetylornithine => L-Ornithine. N-Acetylornithine + H2O <=> Acetate + L-Ornithine (R00669, EC 3.5.1.16). Catalysed by acetylornithine deacetylase: F504_1695. Alternatively: N-Acetylornithine + L-Glutamate <=> L-Ornithine + N-Acetyl-L-glutamate (R02282, EC 2.3.1.35). Catalysed by glutamate N-acetyltransferase / amino-acid N-acetyltransferase: F504_2761.

Arginine biosynthesis, ornithine => arginine (module M00844, complete in this genome)
Step 1: Carbamoyl phosphate + L-Ornithine => L-Citrulline. Carbamoyl phosphate + L-Ornithine <=> Orthophosphate + L-Citrulline (R01398, EC 2.1.3.3). Catalysed by ornithine carbamoyltransferase: F504_2501.
Step 2: L-Citrulline + L-Aspartate => N-(L-Arginino)succinate. ATP + L-Citrulline + L-Aspartate <=> AMP + Diphosphate + N-(L-Arginino)succinate (R01954, EC 6.3.4.5). Catalysed by argininosuccinate synthase: F504_2500.
Step 3: N-(L-Arginino)succinate => L-Arginine + Fumarate. N-(L-Arginino)succinate <=> Fumarate + L-Arginine (R01086, EC 4.3.2.1). Catalysed by argininosuccinate lyase: F504_2316.

Ornithine-ammonia cycle (module M00978, partly present)
Step 1: Ammonia => L-Glutamine. ATP + L-Glutamate + Ammonia <=> ADP + Orthophosphate + L-Glutamine (R00253, EC 6.3.1.2). Catalysed by glutamine synthetase: F504_4331.
Step 2: L-Glutamine => Carbamoyl phosphate. 2 ATP + L-Glutamine + HCO3- + H2O <=> 2 ADP + Orthophosphate + L-Glutamate + Carbamoyl phosphate (R00575, EC 6.3.5.5). Catalysed by carbamoyl-phosphate synthase large subunit: F504_1842; carbamoyl-phosphate synthase small subunit: F504_1844.
Step 3: Carbamoyl phosphate => L-Citrulline. Reaction R01398 (F504_2501), as in step 1 of module M00844.
Step 4: L-Citrulline => N-(L-Arginino)succinate. Reaction R01954 (F504_2500), as in step 2 of module M00844.
Step 5: N-(L-Arginino)succinate => L-Arginine. Reaction R01086 (F504_2316), as in step 3 of module M00844.
Step 6: L-Arginine => CO2 + Ammonia. Reaction R13308. No gene is listed for this step.

Further reactions
- N-Acetyl-L-citrulline => L-Citrulline. N-Acetyl-L-citrulline + H2O <=> Acetate + L-Citrulline (R09107, EC 3.5.1.16). Catalysed by acetylornithine deacetylase: F504_1695.
- L-Arginine => L-Ornithine + Urea. L-Arginine + H2O <=> L-Ornithine + Urea (R00551, EC 3.5.3.1). Catalysed by arginase: F504_169.
- L-Glutamate <=> Ammonia. L-Glutamate + NAD+ + H2O <=> 2-Oxoglutarate + Ammonia + NADH + H+ (R00243, EC 1.4.1.3). Catalysed by glutamate dehydrogenase (NAD(P)+): F504_508.
- L-Glutamate <=> Ammonia. L-Glutamate + NADP+ + H2O <=> 2-Oxoglutarate + Ammonia + NADPH + H+ (R00248, EC 1.4.1.3). Catalysed by glutamate dehydrogenase (NAD(P)+): F504_508.
- L-Glutamine => Ammonia. L-Glutamine + H2O <=> L-Glutamate + Ammonia (R00256, EC 3.5.1.2, 6.3.5.5). Catalysed by glutaminase: F504_4640; carbamoyl-phosphate synthase large subunit: F504_1842; carbamoyl-phosphate synthase small subunit: F504_1844.
- Urea => Ammonia + HCO3-. Urea + 2 H2O <=> HCO3- + 2 Ammonia (R13420, EC 3.5.1.5). Catalysed by urease subunit alpha: F504_1985; urease subunit beta: F504_1986; urease subunit gamma: F504_1988.
- 2-Oxoglutarate => L-Glutamate. L-Alanine + 2-Oxoglutarate <=> Pyruvate + L-Glutamate (R00258, EC 2.6.1.2). Catalysed by alanine-synthesizing transaminase: F504_1358.
- 2-Oxoglutarate => L-Glutamate. L-Aspartate + 2-Oxoglutarate <=> Oxaloacetate + L-Glutamate (R00355, EC 2.6.1.1). Catalysed by aspartate aminotransferase: F504_1067, F504_4728, F504_4259.

Modules complete in this genome
- Ornithine biosynthesis, glutamate => ornithine (M00028)
- Arginine biosynthesis, ornithine => arginine (M00844)
